One subsystem of Path2Models BMID000000140441, a genome-scale metabolic model of Chlamydophila caviae (strain GPIC): 4 reactions and 5 genes.
The model assigns no subsystems; reactions are grouped by the KEGG pathway of their KEGG reaction, so a group may be only a fragment of its pathway. Arrows are two-way because the pipeline did not curate directions.

reaction | equation | compartment | EC | gene rule | PMID
6-phospho-D-gluconate:NADP+ 2-oxidoreductase (decarboxylating) | CO(2) + D-ribulose 5-phosphate(2-) + NADPH <=> 6-phosphonatooxy-D-gluconate + NADP(+) | intracellular | 1.1.1.-, 1.1.1.44 | CCA00432 or MetaCyc_GH8L_449_MONOMER | -
D-glucose-6-phosphate:NADP+ 1-oxidoreductase | H(+) + 6-O-phosphono-D-glucono-1,5-lactone + NADPH <=> NADP(+) + beta-D-glucose 6-phosphate(2-) | intracellular | 1.1.1.49 | CCA00540 or MetaCyc_GH8L_561_MONOMER | -
L-cysteinylglycine dipeptidase | H2O + L-cysteinylglycine <=> glycine + L-cysteine zwitterion | intracellular | 3.4.11.1, 3.4.11.2, 3.4.11.23, 3.4.13.-, 3.4.13.18, 3.4.13.3 | CCA00411 | -
R04951 | H2O + R-S-Cysteinylglycine <=> S-alkyl-L-cysteine + glycine | intracellular | 3.4.11.1, 3.4.11.2, 3.4.11.23, 3.4.13.- | CCA00411 | -

Genes: CCA00432, MetaCyc_GH8L_449_MONOMER, CCA00540, MetaCyc_GH8L_561_MONOMER, CCA00411

Subsystem: Glutathione metabolism